SRR9274879.asm1 (Gibbons-Lab/2021_microbiome_course_data): Cofactor and Prosthetic Group Metabolism
Organism: an organism or community that the file does not name
18 reactions and 15 genes.
The model file names no subsystems; reactions are grouped by the subsystem or pathway that their identifiers have in BiGG, VMH, KEGG or MetaCyc, so a group may be only a fragment of its pathway.

1. Alkaline phosphatase (Dihydroneopterin)
   2-Amino-4-hydroxy-6-(erythro-1,2,3-trihydroxypropyl)dihydropteridine triphosphate + 3 H2O => Dihydroneopterin + 2 H+ + 3 Phosphate  (cytosol)
   Genes: k141_56_39

2. 4-(cytidine 5'-diphospho)-2-C-methyl-D-erythritol kinase
   4-(cytidine 5'-diphospho)-2-C-methyl-D-erythritol + ATP => 2-phospho-4-(cytidine 5'-diphospho)-2-C-methyl-D-erythritol + ADP + H+  (cytosol)
   Genes: k141_1_6

3. Dephospho-CoA kinase
   ATP + Dephospho-CoA => ADP + Coenzyme A + H+  (cytosol)
   Genes: k141_53_141

4. GTP cyclohydrolase II
   GTP + 3 H2O => 2 5 Diamino 6 hydroxy 4 5 phosphoribosylamino pyrimidine + Formate + 2 H+ + Diphosphate  (cytosol)

5. ATP:GTP 3'-diphosphotransferase, EC 2.7.6.5
   ATP + GTP => AMP + Guanosine 3'-diphosphate 5'-triphosphate + H+  (cytosol)
   Genes: k141_83_181 or k141_83_209

6. Hydroxymethylpyrimidine kinase (ATP)
   4-Amino-5-hydroxymethyl-2-methylpyrimidine + ATP => 4-Amino-2-methyl-5-phosphomethylpyrimidine + ADP + H+  (cytosol)
   Genes: k141_83_45

7. Lipoate-ATP adenylate transferase
   ATP + H+ + Lipoate => Lipoyl-AMP + Diphosphate  (cytosol)
   Genes: k141_59_25

8. NAD kinase
   ATP + Nicotinamide adenine dinucleotide => ADP + Nicotinamide adenine dinucleotide phosphate + H+  (cytosol)
   Genes: k141_27_27

9. Phosphopantothenate-cysteine ligase
   D-4'-Phosphopantothenate + CTP + L-Cysteine => N-((R)-4-Phosphopantothenoyl)-L-cysteine + CMP + Diphosphate + H+  (cytosol)
   Genes: k141_79_91

10. Riboflavin kinase
   ATP + Riboflavin C17H20N4O6 => ADP + FMN C17H19N4O9P + H+  (cytosol)
   Genes: k141_32_101

11. FMN adenylyltransferase
   ATP + FMN C17H19N4O9P + H+ => Flavin adenine dinucleotide oxidized + Diphosphate  (cytosol)
   Genes: k141_32_101

12. Riboflavin synthase
   4-(1-D-Ribitylamino)-5-aminouracil + 3,4-dihydroxy-2-butanone 4-phosphate => 6,7-Dimethyl-8-(1-D-ribityl)lumazine + 2 H2O + Phosphate  (cytosol)

13. Staphyloferrin A Mediated Iron Acquisition
   Fe2+ + Staphyloferrin A <=> Iron bound extracellular staphyloferrin A  (extracellular space)
   Genes: k141_83_172

14. Staphyloferrin B Mediated Iron Acquisition
   Fe2+ + Staphyloferrin B <=> Iron bound extracellular staphyloferrin B  (extracellular space)
   Genes: k141_83_172

15. Hydrogen peroxide reductase (thioredoxin), EC 1.11.1.15, 1.11.1.16
   Hydrogen peroxide + Reduced thioredoxin => 2 H2O + Oxidized thioredoxin  (cytosol)
   Genes: k141_27_18 or k141_59_13

16. Glycine-cleavage complex
   GcvH N6-(lipoyl)lysine + Glycine + H+ => CO2 + S-Aminomethyldihydrolipoylprotein (gcvH)  (cytosol)
   Genes: k141_59_18

17. Glycine cleavage complex
   S-Aminomethyldihydrolipoylprotein (gcvH) + 5,6,7,8-Tetrahydrofolate => Dihydrolipolprotein (gcvH) + 5,10-Methylenetetrahydrofolate + Ammonium  (cytosol)
   Genes: k141_59_18

18. Glycine-cleavage complex
   Dihydrolipolprotein (gcvH) + Nicotinamide adenine dinucleotide <=> GcvH N6-(lipoyl)lysine + H+ + Nicotinamide adenine dinucleotide - reduced  (cytosol)
   Genes: k141_27_62 and k141_59_18

Genes: k141_56_39, k141_1_6, k141_53_141, k141_32_101, k141_59_18, k141_27_62, k141_83_181, k141_83_209, k141_83_45, k141_59_25, k141_27_27, k141_79_91, k141_83_172, k141_27_18, k141_59_13